AGORA2 Erysipelotrichaceae nov ERR2221343: Methionine and cysteine metabolism
Organism: Erysipelotrichaceae nov ERR2221343
15 reactions and 14 genes.

- S-Adenosyl-L-homocysteine + H2O ⇌ Adenosine + L-homocysteine in the cytosol. Adenosylhomocysteinase (EC 3.3.1.1), encoded by ERR2221343.contigs.RAST.CDS.123.
- O-Acetyl-L-homoserine + Reduced thioredoxin + thiosulfate(2-) ⇌ Acetate + H+ + L-homocysteine + Sulfite + Oxidized thioredoxin in the cytosol. O-Acetyl-L-homoserine acetate-lyase (EC 2.5.1.49), encoded by ERR2221343.contigs.RAST.CDS.2286.
- O-Acetyl-L-serine + Reduced thioredoxin + thiosulfate(2-) ⇌ Acetate + L-cysteine + H+ + Sulfite + Oxidized thioredoxin in the cytosol. cysteine synthase (Thiosulfate) (EC 2.5.1.47), encoded by ERR2221343.contigs.RAST.CDS.2453.
- L-cysteine + H2O → Hydrogen sulfide + Ammonium + Pyruvate in the cytosol. Cysteine Desulfhydrase (EC 4.4.1.1), encoded by ERR2221343.contigs.RAST.CDS.2427 or ERR2221343.contigs.RAST.CDS.471.
- O-Acetyl-L-homoserine + Hydrogen sulfide → Acetate + H+ + L-homocysteine in the cytosol. O-acetylhomoserine (thiol)-lyase (EC 2.5.1.49), encoded by ERR2221343.contigs.RAST.CDS.2286.
- 5-Methyltetrahydrofolate + L-homocysteine ⇌ H+ + L-methionine + 5,6,7,8-Tetrahydrofolate in the cytosol. 5-MethyltetrahydrofolateL-homocysteine S-methyltransferase (EC 2.1.1.13), encoded by ERR2221343.contigs.RAST.CDS.2515 or ERR2221343.contigs.RAST.CDS.2514.
- ATP + H2O + L-methionine → S-Adenosyl-L-methionine + phosphate + Diphosphate in the cytosol. Methionine Adenosyltransferase (EC 2.5.1.6), encoded by ERR2221343.contigs.RAST.CDS.1029 or ERR2221343.contigs.RAST.CDS.252.
- O-Acetyl-L-serine + Hydrogen sulfide → Acetate + L-cysteine + H+ in the cytosol. cysteine synthase (EC 2.5.1.47), encoded by ERR2221343.contigs.RAST.CDS.2453.
- Hydrogen sulfide + O-Succinyl-L-homoserine → H+ + L-homocysteine + Succinate in the cytosol. O-succinylhomoserine lyase (H2S), irreversible (EC 4.2.99.9), encoded by ERR2221343.contigs.RAST.CDS.2286.
- S-Adenosyl-L-homocysteine + H2O ⇌ Adenine + S-Ribosyl-L-homocysteine in the cytosol. S-adenosylhomocysteine nucleosidase reversible (EC 3.2.2.9), encoded by ERR2221343.contigs.RAST.CDS.3058 and ERR2221343.contigs.RAST.CDS.3058.
- S-Ribosyl-L-homocysteine → 4,5-dihydroxy-2,3-pentanedione + L-homocysteine in the cytosol. S-ribosylhomocysteine cleavage enzyme (EC 4.4.1.21), encoded by ERR2221343.contigs.RAST.CDS.1803.
- L-cystathionine + H2O → L-homocysteine + Ammonium + Pyruvate in the cytosol. cystathionine b-lyase (EC 4.4.1.8), encoded by ERR2221343.contigs.RAST.CDS.2427 or ERR2221343.contigs.RAST.CDS.471.
- L-homoserine + Succinyl-CoA → CoA + O-Succinyl-L-homoserine in the cytosol. homoserine O-succinyltransferase (EC 2.3.1.46), encoded by ERR2221343.contigs.RAST.CDS.2185.
- Acetyl-CoA + L-serine → O-Acetyl-L-serine + CoA in the cytosol. Serine acetyltransferase (EC 2.3.1.30), encoded by ERR2221343.contigs.RAST.CDS.2827.
- L-serine → Ammonium + Pyruvate in the cytosol. L-Serine Ammonia-Lyase Ec:4.3.1.17, encoded by ERR2221343.contigs.RAST.CDS.1564.

Genes: ERR2221343.contigs.RAST.CDS.123, ERR2221343.contigs.RAST.CDS.3058, ERR2221343.contigs.RAST.CDS.2286, ERR2221343.contigs.RAST.CDS.2427, ERR2221343.contigs.RAST.CDS.471, ERR2221343.contigs.RAST.CDS.2453, ERR2221343.contigs.RAST.CDS.2185, ERR2221343.contigs.RAST.CDS.1029, ERR2221343.contigs.RAST.CDS.252, ERR2221343.contigs.RAST.CDS.2515, ERR2221343.contigs.RAST.CDS.2514, ERR2221343.contigs.RAST.CDS.1803, ERR2221343.contigs.RAST.CDS.2827, ERR2221343.contigs.RAST.CDS.1564